AGORA2 Streptococcus pneumoniae GA16121: Galactose metabolism
Organism: Streptococcus pneumoniae GA16121
10 reactions and 12 genes.

1. 6-phospho-beta-galactosidase, EC 3.2.1.85
   Water + Lactose 6-phosphate ⇌ 6-Phospho-D-galactose + D-glucose  (cytosol)

2. 6-phospho-beta-galactosidase, EC 3.2.1.85
   Water + Lactose 6-phosphate ⇌ 6-Phospho-D-galactose + beta D-glucose  (cytosol)
   Genes: SPAR38_RS09030 or SPAR38_RS05860
   MetaNetX MNXR59466

3. galactose-6-phosphate isomerase, EC 5.3.1.26
   6-Phospho-D-galactose ⇌ D-Tagatose 6-phosphate  (cytosol)
   Genes: SPAR38_RS09065 or SPAR38_RS09060
   MetaNetX MNXR55526

4. b-galactosidase, EC 3.2.1.23
   Water + Lactose → D-Galactose + D-glucose  (cytosol)
   Genes: SPAR38_RS03900
   MetaNetX MNXR93705

5. Galactokinase, EC 2.7.1.6
   ATP + D-Galactose → ADP + D-galactopyranose 1-phosphate + proton  (cytosol)
   Genes: SPAR38_RS12170
   MetaNetX MNXR32659

6. Galactose-1-Phosphate Uridylyltransferase, EC 2.7.7.10, 2.7.7.64
   D-galactopyranose 1-phosphate + proton + UTP ⇌ Diphosphate + UDP-D-galactose(2-)  (cytosol)
   Genes: SPAR38_RS12165 or SPAR38_RS12065
   Rhea 14212; KEGG R00502; MetaNetX MNXR100014

7. UDPglucose 4-Epimerase, EC 5.1.3.2
   UDPglucose ⇌ UDP-D-galactose(2-)  (cytosol)
   Genes: SPAR38_RS12235 or SPAR38_RS12060
   KEGG R00291; MetaNetX MNXR105057

8. UDPglucose-Hexose-1-Phosphate Uridylyltransferase, EC 2.7.7.12
   D-galactopyranose 1-phosphate + UDPglucose ⇌ D-Glucose 1-phosphate + UDP-D-galactose(2-)  (cytosol)
   KEGG R00955; MetaNetX MNXR105090

9. UTP-Glucose-1-Phosphate Uridylyltransferase, EC 2.7.7.9
   D-Glucose 1-phosphate + proton + UTP ⇌ Diphosphate + UDPglucose  (cytosol)
   Genes: SPAR38_RS13760
   MetaNetX MNXR69105

10. Tagatose-bisphosphate aldolase, EC 4.1.2.40
   D-Tagatose 1,6-biphosphate ⇌ Dihydroxyacetone phosphate + Glyceraldehyde 3-phosphate  (cytosol)
   Genes: SPAR38_RS09050
   MetaNetX MNXR51075

Genes: SPAR38_RS09030, SPAR38_RS05860, SPAR38_RS09065, SPAR38_RS09060, SPAR38_RS12170, SPAR38_RS12165, SPAR38_RS12065, SPAR38_RS13760, SPAR38_RS03900, SPAR38_RS09050, SPAR38_RS12235, SPAR38_RS12060